# Cardiolipin Biosynthesis CL(10:0/11:0/i-14:0/i-21:0) (SMP0176309, PW178001)

Organism: Homo sapiens
Category: Metabolic

## Summary
Cardiolipin (CL) is an important component of the inner mitochondrial membrane where it constitutes about 20% of the total lipid composition. It is essential for the optimal function of numerous enzymes that are involved in mitochondrial energy metabolism (Wikipedia). Cardiolipin biosynthesis occurs mainly in the mitochondria, but there also exists an alternative synthesis route for CDP-diacylglycerol that takes place in the endoplasmic reticulum. This second route may supplement this pathway. All membrane-localized enzymes are coloured dark green in the image. First, dihydroxyacetone phosphate (or glycerone phosphate) from glycolysis is used by the cytosolic enzyme glycerol-3-phosphate dehydrogenase [NAD(+)] to synthesize sn-glycerol 3-phosphate. Second, the mitochondrial outer membrane enzyme glycerol-3-phosphate acyltransferase esterifies an acyl-group to the sn-1 position of sn-glycerol 3-phosphate to form 1-acyl-sn-glycerol 3-phosphate (lysophosphatidic acid or LPA). Third, the enzyme 1-acyl-sn-glycerol-3-phosphate acyltransferase converts LPA into phosphatidic acid (PA or 1,2-diacyl-sn-glycerol 3-phosphate) by esterifying an acyl-group to the sn-2 position of the glycerol backbone. PA is then transferred to the inner mitochondrial membrane to continue cardiolipin synthesis. Fourth, magnesium-dependent phosphatidate cytidylyltransferase catalyzes the conversion of PA into CDP-diacylglycerol. Fifth, CDP-diacylglycerol--glycerol-3-phosphate 3-phosphatidyltransferase synthesizes phosphatidylglycerophosphate (PGP). Sixth, phosphatidylglycerophosphatase and protein-tyrosine phosphatase dephosphorylates PGP to form phosphatidylglycerol (PG). Last, cardiolipin synthase catalyzes the synthesis of cardiolipin by transferring a phosphatidyl group from a second CDP-diacylglycerol to PG. It requires a divalent metal cation cofactor.

## Proteins
Glycerol-3-phosphate dehydrogenase [NAD(+)], cytoplasmic (GPD1, P21695); 1-Acyl-sn-glycerol-3-phosphate acyltransferase epsilon (AGPAT5, Q9NUQ2); Phosphatidate cytidylyltransferase 2 (CDS2, O95674); CDP-diacylglycerol--glycerol-3-phosphate 3-phosphatidyltransferase, mitochondrial (PGS1, Q32NB8); Phosphatidylglycerophosphatase and protein-tyrosine phosphatase 1 (PTPMT1, Q8WUK0); Cardiolipin synthase (CRLS1, Q9UJA2); Glycerol-3-phosphate acyltransferase

## Genes in the diagram
GPAM

## Metabolites
CDP-DG(i-14:0/i-21:0); Coenzyme A; Cytidine monophosphate; Cytidine triphosphate; Decanoyl-CoA; Dihydroxyacetone phosphate; Glycerol 3-phosphate; Hydrogen Ion; LysoPA(10:0/0:0); NAD; NADH; PG(16:0/16:0); Phosphate; Pyrophosphate; Undecanoyl-CoA; Water

## Reactions among these elements
1. Dihydroxyacetone phosphate + NADH => Glycerol 3-phosphate + NAD; enzyme: Glycerol-3-phosphate dehydrogenase [NAD(+)], cytoplasmic (GPD1)
2. Decanoyl-CoA + Glycerol 3-phosphate => Coenzyme A + LysoPA(10:0/0:0); enzyme: Glycerol-3-phosphate acyltransferase (GPAM), glycerol-3-phosphate acyltransferase

## References
PMID 16678169, PMID 21173190, PMID 22409430, PMID 16460752, PMID 24549054, PMID 7772607, PMID 14702039, PMID 17974005